gln_o2 (SBRG/MetPath): Anaplerotic Reactions
Organism: Escherichia coli str. K-12 substr. MG1655
8 reactions and 10 genes.

reaction | equation | compartment | EC | gene rule | PMID
ICL: Isocitrate lyase | Isocitrate → Glyoxylate + Succinate | cytosol | 4.1.3.1 | aceA | -
MALS: Malate synthase | Acetyl-CoA + Glyoxylate + H2O → CoA + H+ + L-Malate | cytosol | 2.3.3.9 | aceB or glcB | -
ME1: Malic enzyme (NAD) | L-Malate + NAD+ → CO2 + NADH + Pyruvate | cytosol | 1.1.1.38, 1.1.1.39 | maeA | -
ME2: Malic enzyme (NADP) | L-Malate + NADP+ → CO2 + NADPH + Pyruvate | cytosol | 1.1.1.40 | maeB | -
PPA: Inorganic diphosphatase | H2O + Diphosphate → H+ + 2 Phosphate | cytosol | 3.6.1.1 | umpG or ppa or ppx | -
PPA2: Inorganic triphosphatase | H2O + Inorganic triphosphate → H+ + Phosphate + Diphosphate | cytosol | 3.6.1.25 | ppx or umpG | -
PPC: Phosphoenolpyruvate carboxylase | CO2 + H2O + Phosphoenolpyruvate → H+ + Oxaloacetate + Phosphate | cytosol | 4.1.1.31 | ppc | -
PPCK: Phosphoenolpyruvate carboxykinase | ATP + Oxaloacetate → ADP + CO2 + Phosphoenolpyruvate | cytosol | 4.1.1.49 | pck | -

Genes: aceA, aceB, glcB, maeA, maeB, umpG, ppa, ppx, ppc, pck